One subsystem of Path2Models BMID000000141662, a genome-scale metabolic model of Lactococcus lactis subsp. lactis (strain KF147): 1 reaction and 1 gene.
The model assigns no subsystems; reactions are grouped by the KEGG pathway of their KEGG reaction, so a group may be only a fragment of its pathway. Arrows are two-way because the pipeline did not curate directions.

reaction | equation | compartment | EC | gene rule | PMID
sedoheptulose-7-phosphate:D-glyceraldehyde-3-phosphate glycolaldehydetransferase | sedoheptulose 7-phosphate(2-) + 1-deoxy-1-imino-D-erythrose 4-phosphate <=> 3-amino-3-deoxy-D-fructose 6-phosphate + D-ribose 5-phosphate | intracellular | 2.2.1.-, 2.2.1.1 | LLKF_1779 | -

Subsystem: Biosynthesis of ansamycins